One subsystem of KBase model GCF_000512205.2, a genome-scale metabolic model of Sphingomonas sanxanigenens DSM 19645 = NX02: 7 reactions and 18 genes.
The model file names no subsystems; reactions are grouped by the subsystem or pathway that their identifiers have in BiGG, VMH, KEGG or MetaCyc, so a group may be only a fragment of its pathway.

- H2O + H+ + 2-Phenylacetamide ⇌ NH3 + PACT in the cytosol. 2-phenylacetamide amidohydrolase (EC 3.5.1.4), encoded by NX02_RS10290.
- O2 + L-Phenylalanine + Tetrahydrobiopterin → H2O + L-Tyrosine + Dihydrobiopterin in the cytosol. L-Phenylalanine,tetrahydrobiopterin:oxygen oxidoreductase (4-hydroxylating) (EC 1.14.16.1), encoded by NX02_RS23480.
- NAD + 4 H+ + (3S)-3-Hydroxyadipyl-CoA ⇌ NADH + 3-Oxoadipyl-CoA in the cytosol. (S)-3-hydroxyacyl-CoA:NAD+ oxidoreductase (EC 1.1.1.157, 1.1.1.35), encoded by NX02_RS18360 and NX02_RS26415 and NX02_RS16390 and NX02_RS09150 and NX02_RS02245 and NX02_RS19870 and NX02_RS02395 and NX02_RS11330 and NX02_RS06015 and NX02_RS07390.
- Pyruvate + Acetaldehyde ⇌ 4-Hydroxy-2-oxovalerate in the cytosol. 4-hydroxy-2-oxopentanoate pyruvate-lyase (acetaldehyde-forming) (EC 4.1.3.39), encoded by NX02_RS12070 and NX02_RS18240.
- H2O + Oxopent-4-enoate → 4-Hydroxy-2-oxovalerate in the cytosol. 2-oxopent-4-enoate hydratase (EC 4.2.1.80), encoded by NX02_RS09685 and NX02_RS18185.
- 2-Oxoglutarate + L-Phenylalanine ⇌ L-Glutamate + Phenylpyruvate in the cytosol. L-Phenylalanine:2-oxoglutarate aminotransferase (EC 2.6.1.1, 2.6.1.5, 2.6.1.57), encoded by NX02_RS07080.
- O2 + Phenylpyruvate → CO2 + 2-Hydroxyphenylacetate in the cytosol. Phenylpyruvate:oxygen oxidoreductase (hydroxylating,decarboxylating) (EC 1.13.11.27), encoded by NX02_RS24230.

Genes: NX02_RS10290, NX02_RS24230, NX02_RS23480, NX02_RS18360, NX02_RS26415, NX02_RS16390, NX02_RS09150, NX02_RS02245, NX02_RS19870, NX02_RS02395, NX02_RS11330, NX02_RS06015, NX02_RS07390, NX02_RS12070, NX02_RS18240, NX02_RS09685, NX02_RS18185, NX02_RS07080

Subsystem: Phenylalanine metabolism